Transport [c, ce] in an organism or community that the file does not name
Subsystem of tarmodelcandida only guolv (hongzhonglu/AlphaGEM), a genome-scale metabolic model of an organism or community that the file does not name. It holds 33 reactions and 5 genes.

reaction | equation | compartment | EC | gene rule | PMID
r_1543: (1->3)-beta-D-glucan transport | (1->3)-beta-D-glucan [ce] ⇌ (1->3)-beta-D-glucan [cytosol] | several | - | - | -
r_1684: choline transport | choline [ce] ⇌ choline [cytosol] | several | - | A0A1D8PCS6 or Q5AB93 | -
r_3601: ATP transport, cytoplasm-cell envelope | ATP [cytosol] ⇌ ATP [ce] | several | - | - | -
r_3602: ADP transport, cytoplasm-cell envelope | ADP [cytosol] ⇌ ADP [ce] | several | - | - | -
r_3603: H+ transport, cytoplasm-cell envelope | H+ [cytosol] ⇌ H+ [ce] | several | - | - | -
r_3604: H2O transport, cytoplasm-cell envelope | H2O [cytosol] ⇌ H2O [ce] | several | - | Q5A1Z4 | -
r_3605: phosphate transport, cytoplasm-cell envelope | phosphate [cytosol] ⇌ phosphate [ce] | several | - | A0A1D8PDP9 | -
r_3606: sn-glycero-3-phosphocholine transport, cell envelope-cytoplasm | sn-glycero-3-phosphocholine [ce] ⇌ sn-glycero-3-phosphocholine [cytosol] | several | - | A0A1D8PN12 | -
r_3607: 1-(sn-glycero-3-phospho)-1D-myo-inositol transport, cell envelope-cytoplasm | 1-(sn-glycero-3-phospho)-1D-myo-inositol [ce] ⇌ 1-(sn-glycero-3-phospho)-1D-myo-inositol [cytosol] | several | - | A0A1D8PN12 | -
r_3608: palmitate transport, cell envelope-cytoplasm | palmitate [ce] ⇌ palmitate [cytosol] | several | - | - | -
r_3609: palmitoleate transport, cell envelope-cytoplasm | palmitoleate [ce] ⇌ palmitoleate [cytosol] | several | - | - | -
r_3610: stearate transport, cell envelope-cytoplasm | stearate [ce] ⇌ stearate [cytosol] | several | - | - | -
r_3611: oleate transport, cell envelope-cytoplasm | oleate [ce] ⇌ oleate [cytosol] | several | - | - | -
r_3612: icosanoyl-CoA transport, cell envelope-cytoplasm | icosanoyl-CoA [ce] ⇌ icosanoyl-CoA [cytosol] | several | - | - | -
r_3613: docosanoyl-CoA transport, cell envelope-cytoplasm | docosanoyl-CoA [ce] ⇌ docosanoyl-CoA [cytosol] | several | - | - | -
r_3614: tetracosanoyl-CoA transport, cell envelope-cytoplasm | tetracosanoyl-CoA [ce] ⇌ tetracosanoyl-CoA [cytosol] | several | - | - | -
r_3615: hexacosanoyl-CoA transport, cell envelope-cytoplasm | hexacosanoyl-CoA [ce] ⇌ hexacosanoyl-CoA [cytosol] | several | - | - | -
r_3616: 1-phosphatidyl-1D-myo-inositol 4,5-bisphosphate (1-16:0, 2-16:1) transport, cell envelope-cytoplasm | 1-phosphatidyl-1D-myo-inositol 4,5-bisphosphate (1-16:0, 2-16:1) [ce] ⇌ 1-phosphatidyl-1D-myo-inositol 4,5-bisphosphate (1-16:0, 2-16:1) [cytosol] | several | - | - | -
r_3617: 1-phosphatidyl-1D-myo-inositol 4,5-bisphosphate (1-16:1, 2-16:1) transport, cell envelope-cytoplasm | 1-phosphatidyl-1D-myo-inositol 4,5-bisphosphate (1-16:1, 2-16:1) [ce] ⇌ 1-phosphatidyl-1D-myo-inositol 4,5-bisphosphate (1-16:1, 2-16:1) [cytosol] | several | - | - | -
r_3618: 1-phosphatidyl-1D-myo-inositol 4,5-bisphosphate (1-18:0, 2-16:1) transport, cell envelope-cytoplasm | 1-phosphatidyl-1D-myo-inositol 4,5-bisphosphate (1-18:0, 2-16:1) [ce] ⇌ 1-phosphatidyl-1D-myo-inositol 4,5-bisphosphate (1-18:0, 2-16:1) [cytosol] | several | - | - | -
r_3619: 1-phosphatidyl-1D-myo-inositol 4,5-bisphosphate (1-18:1, 2-16:1) transport, cell envelope-cytoplasm | 1-phosphatidyl-1D-myo-inositol 4,5-bisphosphate (1-18:1, 2-16:1) [ce] ⇌ 1-phosphatidyl-1D-myo-inositol 4,5-bisphosphate (1-18:1, 2-16:1) [cytosol] | several | - | - | -
r_3620: 1-phosphatidyl-1D-myo-inositol 4,5-bisphosphate (1-16:0, 2-18:1) transport, cell envelope-cytoplasm | 1-phosphatidyl-1D-myo-inositol 4,5-bisphosphate (1-16:0, 2-18:1) [ce] ⇌ 1-phosphatidyl-1D-myo-inositol 4,5-bisphosphate (1-16:0, 2-18:1) [cytosol] | several | - | - | -
r_3621: 1-phosphatidyl-1D-myo-inositol 4,5-bisphosphate (1-16:1, 2-18:1) transport, cell envelope-cytoplasm | 1-phosphatidyl-1D-myo-inositol 4,5-bisphosphate (1-16:1, 2-18:1) [ce] ⇌ 1-phosphatidyl-1D-myo-inositol 4,5-bisphosphate (1-16:1, 2-18:1) [cytosol] | several | - | - | -
r_3622: 1-phosphatidyl-1D-myo-inositol 4,5-bisphosphate (1-18:0, 2-18:1) transport, cell envelope-cytoplasm | 1-phosphatidyl-1D-myo-inositol 4,5-bisphosphate (1-18:0, 2-18:1) [ce] ⇌ 1-phosphatidyl-1D-myo-inositol 4,5-bisphosphate (1-18:0, 2-18:1) [cytosol] | several | - | - | -
r_3623: 1-phosphatidyl-1D-myo-inositol 4,5-bisphosphate (1-18:1, 2-18:1) transport, cell envelope-cytoplasm | 1-phosphatidyl-1D-myo-inositol 4,5-bisphosphate (1-18:1, 2-18:1) [ce] ⇌ 1-phosphatidyl-1D-myo-inositol 4,5-bisphosphate (1-18:1, 2-18:1) [cytosol] | several | - | - | -
r_3624: 1-phosphatidyl-1D-myo-inositol 4-phosphate (1-16:0, 2-16:1) transport, cell envelope-cytoplasm | 1-phosphatidyl-1D-myo-inositol 4-phosphate (1-16:0, 2-16:1) [ce] ⇌ 1-phosphatidyl-1D-myo-inositol 4-phosphate (1-16:0, 2-16:1) [cytosol] | several | - | - | -
r_3625: 1-phosphatidyl-1D-myo-inositol 4-phosphate (1-16:1, 2-16:1) transport, cell envelope-cytoplasm | 1-phosphatidyl-1D-myo-inositol 4-phosphate (1-16:1, 2-16:1) [ce] ⇌ 1-phosphatidyl-1D-myo-inositol 4-phosphate (1-16:1, 2-16:1) [cytosol] | several | - | - | -
r_3626: 1-phosphatidyl-1D-myo-inositol 4-phosphate (1-18:0, 2-16:1) transport, cell envelope-cytoplasm | 1-phosphatidyl-1D-myo-inositol 4-phosphate (1-18:0, 2-16:1) [ce] ⇌ 1-phosphatidyl-1D-myo-inositol 4-phosphate (1-18:0, 2-16:1) [cytosol] | several | - | - | -
r_3627: 1-phosphatidyl-1D-myo-inositol 4-phosphate (1-18:1, 2-16:1) transport, cell envelope-cytoplasm | 1-phosphatidyl-1D-myo-inositol 4-phosphate (1-18:1, 2-16:1) [ce] ⇌ 1-phosphatidyl-1D-myo-inositol 4-phosphate (1-18:1, 2-16:1) [cytosol] | several | - | - | -
r_3628: 1-phosphatidyl-1D-myo-inositol 4-phosphate (1-16:0, 2-18:1) transport, cell envelope-cytoplasm | 1-phosphatidyl-1D-myo-inositol 4-phosphate (1-16:0, 2-18:1) [ce] ⇌ 1-phosphatidyl-1D-myo-inositol 4-phosphate (1-16:0, 2-18:1) [cytosol] | several | - | - | -
r_3629: 1-phosphatidyl-1D-myo-inositol 4-phosphate (1-16:1, 2-18:1) transport, cell envelope-cytoplasm | 1-phosphatidyl-1D-myo-inositol 4-phosphate (1-16:1, 2-18:1) [ce] ⇌ 1-phosphatidyl-1D-myo-inositol 4-phosphate (1-16:1, 2-18:1) [cytosol] | several | - | - | -
r_3630: 1-phosphatidyl-1D-myo-inositol 4-phosphate (1-18:0, 2-18:1) transport, cell envelope-cytoplasm | 1-phosphatidyl-1D-myo-inositol 4-phosphate (1-18:0, 2-18:1) [ce] ⇌ 1-phosphatidyl-1D-myo-inositol 4-phosphate (1-18:0, 2-18:1) [cytosol] | several | - | - | -
r_3631: 1-phosphatidyl-1D-myo-inositol 4-phosphate (1-18:1, 2-18:1) transport, cell envelope-cytoplasm | 1-phosphatidyl-1D-myo-inositol 4-phosphate (1-18:1, 2-18:1) [ce] ⇌ 1-phosphatidyl-1D-myo-inositol 4-phosphate (1-18:1, 2-18:1) [cytosol] | several | - | - | -

Genes: A0A1D8PCS6, Q5AB93, Q5A1Z4, A0A1D8PDP9, A0A1D8PN12